ppGpp biosynthesis in an organism or community that the file does not name
Subsystem of output_pathwaytools_sf301 (PaulineGHG/aucomana), a genome-scale metabolic model of an organism or community that the file does not name. It holds 4 reactions and 4 genes.

1. nucleoside diphosphate kinase
   GDP + ATP → ADP + GTP  (cytosol)
   Genes: SF2564

2. (p)ppGpp synthetase I (GTP pyrophosphokinase)
   ATP + GDP → AMP + ppGpp + H+  (cytosol)
   Genes: (SF2797) or (SF3690)

3. (p)ppGpp synthetase I (GTP pyrophosphokinase)
   ATP + GTP → pppGpp + AMP + H+  (cytosol)
   Genes: (SF2797) or (SF3690)

4. guanosine pentaphosphatase, exopolyphosphatase
   H2O + pppGpp → ppGpp + H+ + phosphate  (cytosol)
   Genes: SF3852

Genes: SF2564, SF2797, SF3690, SF3852